Phenylalanine metabolism in Clostridium difficile NAP08
Subsystem of AGORA 1.03 Clostridium difficile NAP08, a genome-scale metabolic model of Clostridium difficile NAP08. It holds 16 reactions and 16 genes.

1. 3-deoxy-D-arabino-heptulosonate 7-phosphate synthetase, EC 2.5.1.54
   D-Erythrose 4-phosphate + Water + Phosphoenolpyruvate → 2-Dehydro-3-deoxy-D-arabino-heptonate 7-phosphate + hydrogenphosphate  (cytosol)
   Genes: 525259.3.peg.2840 or 525259.3.peg.483

2. 3-dehydroquinate synthase, EC 4.2.3.4
   2-Dehydro-3-deoxy-D-arabino-heptonate 7-phosphate → 3-Dehydroquinate + hydrogenphosphate  (cytosol)
   Genes: 525259.3.peg.482

3. 3-dehydroquinate dehydratase, irreversible, EC 4.2.1.10
   3-Dehydroquinate → 3-Dehydroshikimate + Water  (cytosol)
   Genes: 525259.3.peg.1106

4. shikimate dehydrogenase, EC 1.1.1.25, 1.1.1.282
   3-Dehydroshikimate + proton + Nicotinamide adenine dinucleotide phosphate - reduced ⇌ Nicotinamide adenine dinucleotide phosphate + Shikimate  (cytosol)
   Genes: 525259.3.peg.3591 or 525259.3.peg.478

5. shikimate kinase, EC 2.7.1.71
   ATP + Shikimate → ADP + proton + Shikimate 5-phosphate  (cytosol)
   Genes: 525259.3.peg.477

6. 3-phosphoshikimate 1-carboxyvinyltransferase, EC 2.5.1.19
   Phosphoenolpyruvate + Shikimate 5-phosphate ⇌ 5-O-(1-Carboxyvinyl)-3-phosphoshikimate + hydrogenphosphate  (cytosol)
   Genes: 525259.3.peg.481

7. chorismate synthase, EC 4.2.3.5
   5-O-(1-Carboxyvinyl)-3-phosphoshikimate → chorismate + hydrogenphosphate  (cytosol)
   Genes: 525259.3.peg.480

8. chorismate mutase, EC 5.4.99.5
   chorismate → Prephenate  (cytosol)
   Genes: 525259.3.peg.479

9. L-arogenate:2-oxoglutarate aminotransferase
   L-Arogenate + Oxaloacetate ⇌ L-aspartate(1-) + Prephenate  (cytosol)
   Genes: (525259.3.peg.1353 and 525259.3.peg.1354) or 525259.3.peg.24 or 525259.3.peg.957

10. prephenate dehydratase, EC 4.2.1.51, 4.2.1.91
   proton + Prephenate → carbon dioxide + Water + keto-phenylpyruvate  (cytosol)
   Genes: 525259.3.peg.479

11. indolepyruvate ferredoxin oxidoreductase (phenylpyvurate)
   Coenzyme A + Oxidized ferredoxin + proton + keto-phenylpyruvate ⇌ carbon dioxide + Reduced ferredoxin + phenylacetyl-CoA(4-)  (cytosol)

12. Cinnamate reductase
   trans-Cinnamate + Reduced ferredoxin ⇌ Oxidized ferredoxin + Phenylpropanoate  (cytosol)

13. phenylacetate-CoA ligase
   ATP + Coenzyme A + phenylacetate ⇌ AMP + phenylacetyl-CoA(4-) + Diphosphate  (cytosol)

14. Phenylalanine Transaminase, EC 2.6.1.1, 2.6.1.5, 2.6.1.57
   2-Oxoglutarate + L-phenylalanine ⇌ L-glutamate(1-) + keto-phenylpyruvate  (cytosol)
   Genes: 525259.3.peg.825 or 525259.3.peg.2943

15. Phenyllactate oxidoreductase
   Nicotinamide adenine dinucleotide + Phenyllactate ⇌ proton + Nicotinamide adenine dinucleotide - reduced + keto-phenylpyruvate  (cytosol)

16. Phenyllactate dehydratase
   Phenyllactate → trans-Cinnamate + Water  (cytosol)

Genes: 525259.3.peg.479, 525259.3.peg.480, 525259.3.peg.2840, 525259.3.peg.483, 525259.3.peg.482, 525259.3.peg.1106, 525259.3.peg.1353, 525259.3.peg.1354, 525259.3.peg.24, 525259.3.peg.957, 525259.3.peg.825, 525259.3.peg.2943, 525259.3.peg.481, 525259.3.peg.3591, 525259.3.peg.478, 525259.3.peg.477